Alanine and aspartate metabolism in Bacteroides eggerthii 1_2_48FAA
Subsystem of AGORA 1.03 Bacteroides eggerthii 1_2_48FAA, a genome-scale metabolic model of Bacteroides eggerthii 1_2_48FAA. It holds 10 reactions and 20 genes.

1. Alanine dehydrogenase (EC 1.4.1.1)
   L-alanine + H2O + NAD+ <-> H+ + NADH + Ammonium + pyruvate  (cytosol)
   Genes: 665953.3.peg.484

2. Alanine Racemase, EC 5.1.1.1
   L-alanine <-> D-alanine  (cytosol)
   Genes: 665953.3.peg.1582

3. D-alanine--D-alanine ligase (EC 6.3.2.4)
   2 D-alanine + ATP -> ADP + D-Alanyl-D-alanine + H+ + phosphate  (cytosol)
   Genes: 665953.3.peg.729

4. Argininosuccinate Lyase, EC 4.3.2.1
   N(omega)-(L-Arginino)succinate <-> L-argininium(1+) + Fumarate  (cytosol)
   Genes: 665953.3.peg.2063 or 665953.3.peg.700

5. argininosuccinate synthase, reversible
   L-aspartate(1-) + ATP + L-citrulline <-> AMP + N(omega)-(L-Arginino)succinate + H+ + Diphosphate  (cytosol)
   Genes: 665953.3.peg.3635

6. Asparagine Synthase (Glutamine-Hydrolysing), EC 6.3.5.4
   L-aspartate(1-) + ATP + L-glutamine + H2O -> AMP + L-asparagine + L-glutamate(1-) + H+ + Diphosphate  (cytosol)
   Genes: 665953.3.peg.3118 or 665953.3.peg.3691

7. L-Asparagine Amidohydrolase / Cyanoamino Acid Metabolism / Nitrogen Metabolism Ec:3.5.1.1 Ec:3.5.1.38
   L-asparagine + H2O -> L-aspartate(1-) + Ammonium  (cytosol)
   Genes: 665953.3.peg.1224 or 665953.3.peg.2956 or 665953.3.peg.3132

8. asparagine synthetase, EC 6.3.1.1, 6.3.5.4
   L-aspartate(1-) + ATP + Ammonium -> AMP + L-asparagine + H+ + Diphosphate  (cytosol)
   Genes: 665953.3.peg.1915

9. L-aspartase, EC 4.3.1.1
   L-aspartate(1-) -> Fumarate + Ammonium  (cytosol)
   Genes: 665953.3.peg.1225 or 665953.3.peg.2958 or 665953.3.peg.2994 or 665953.3.peg.3564

10. Aspartate Transaminase, EC 2.6.1.1
   2-Oxoglutarate + L-aspartate(1-) <-> L-glutamate(1-) + Oxaloacetate  (cytosol)
   Genes: 665953.3.peg.1984 or 665953.3.peg.2625 or 665953.3.peg.3096 or 665953.3.peg.3540